# Toll and Imd signaling pathway - Canis lupus dingo (dingo)
KEGG pathway clud04624
Organism: Canis lupus dingo (dingo) (Eukaryotes > Animals > Mammals > Carnivora)
Genes are placed on KEGG's reference pathway by orthology. The organism may not use every step.
Class: Organismal Systems > Immune system

Insects, such as Drosophila, have evolved complex mechanisms to combat microbial infection. TOLL and IMD pathways are responsible for the immune response that functions through the production of antimicrobial peptides (AMPs). The TOLL pathway mainly detects fungi, Gram-positive bacteria and virulence factors (proteases et al.). Activation of the TOLL pathway results in degradation of Cactus and localization of Dorsal and Dif to the nucleus. On the other hand, the IMD pathway responses to Gram-negative bacteria and leads to the activation of Relish. Dorsal, Dif and Relish induce the transcriptional up-regulation of AMPs in the nucleus.

Interactions and regulation (reference wiring, genes placed by orthology)
- IRAK4 binds MYD88 and IRAK1.
- IRAK1 phosphorylates NFKBIA.
- NFKBIA binds REL.
- FBXW11/BTRC activates NFKBIA by ubiquitination.
- DUOX1/DUOX2 activates Hydrogen peroxide.
- MAP3K4 activates MAP2K3 by phosphorylation.
- MAP2K3 activates MAPK14 group (MAPK14, MAPK13, MAPK11, MAPK12) by phosphorylation.
- MAPK14 group activates ATF2 by phosphorylation.
- UBE2D3/UBE2D1/UBE2D2 binds UBE2V1 group (UBE2V1, UBE2V2, 112649217 [UBE2V], 112655355 [UBE2V], 112665539 [UBE2V]) and BIRC2/112671445 [BIRC2_3].
- UBE2V1 group binds UBE2N group (UBE2N, 112642084 [UBE2N], 112644271 [UBE2N], 112650709 [UBE2N], 112651867 [UBE2N], 112655336 [UBE2N], 112661176 [UBE2N], 112668766 [UBE2N], 112669092 [UBE2N], 112670101 [UBE2N], 112674795 [UBE2N]).
- BIRC2/112671445 [BIRC2_3] binds UBE2N group.
- BIRC2/112671445 [BIRC2_3] binds CASP8 (ubiquitination).
- CASP8 binds FADD.
- MAP3K7 activates MAP2K7 by phosphorylation.
- MAP3K7 binds TAB2.
- MAP2K7 activates MAPK10/MAPK9/MAPK8 by phosphorylation.
- IKBKB activates NFKB1 by phosphorylation.
- FAF1/112679032 [FAF1] inhibits NFKB1.

Genes
- PGLYRP1 (112645273): peptidoglycan recognition protein [K01446]
- PGLYRP2 (112666665): peptidoglycan recognition protein [K01446]
- FADD (112663192): FAS-associated death domain protein isoform X1 [K02373]
- NFKB1 (112644595): nuclear factor NF-kappa-B p105 subunit isoform X3 [K02580]
- FBXW11 (112651235): F-box/WD repeat-containing protein 11 isoform X1 [K03362]
- BTRC (112672220): F-box/WD repeat-containing protein 1A isoform X1 [K03362]
- CASP8 (112656364): caspase-8 isoform X1 [K04398; EC 3.4.22.61]
- TAB2 (112644286): TGF-beta-activated kinase 1 and MAP3K7-binding protein 2 isoform X2 [K04404]
- MAP3K7 (112658720): mitogen-activated protein kinase kinase kinase 7 isoform X1 [K04427; EC 2.7.11.25]
- MAP3K4 (112643465): mitogen-activated protein kinase kinase kinase 4 isoform X3 [K04428; EC 2.7.11.25]
- MAP2K7 (112666418): dual specificity mitogen-activated protein kinase kinase 7 isoform X1 [K04431; EC 2.7.12.2]
- MAP2K3 (112647216): dual specificity mitogen-activated protein kinase kinase 3 [K04432; EC 2.7.12.2]
- MAPK10 (112645941): mitogen-activated protein kinase 10 isoform X1 [K04440; EC 2.7.11.24]
- MAPK9 (112659577): mitogen-activated protein kinase 9 isoform X1 [K04440; EC 2.7.11.24]
- MAPK8 (112671968): mitogen-activated protein kinase 8 isoform X3 [K04440; EC 2.7.11.24]
- MAPK14 (112641479): mitogen-activated protein kinase 14 isoform X1 [K04441; EC 2.7.11.24]
- MAPK13 (112641481): mitogen-activated protein kinase 13 [K04441; EC 2.7.11.24]
- MAPK11 (112665560): mitogen-activated protein kinase 11 isoform X3 [K04441; EC 2.7.11.24]
- MAPK12 (112665622): mitogen-activated protein kinase 12 isoform X2 [K04441; EC 2.7.11.24]
- JUN (112647115): transcription factor Jun [K04448]
- ATF2 (112668134): cyclic AMP-dependent transcription factor ATF-2 isoform X1 [K04450]
- MYD88 (112668882): myeloid differentiation primary response protein MyD88 [K04729]
- IRAK1 (112668372): LOW QUALITY PROTEIN: interleukin-1 receptor-associated kinase 1 [K04730; EC 2.7.11.1]
- IRAK4 (112678201): interleukin-1 receptor-associated kinase 4 isoform X1 [K04733; EC 2.7.11.1]
- NFKBIA (112657364): NF-kappa-B inhibitor alpha [K04734]
- UBE2D3 (112644563): ubiquitin-conjugating enzyme E2 D3 isoform X2 [K06689; EC 2.3.2.23]
- UBE2D1 (112651160): ubiquitin-conjugating enzyme E2 D1 isoform X1 [K06689; EC 2.3.2.23]
- UBE2D2 (112658849): ubiquitin-conjugating enzyme E2 D2 isoform X2 [K06689; EC 2.3.2.23]
- IKBKB (112656000): inhibitor of nuclear factor kappa-B kinase subunit beta isoform X2 [K07209; EC 2.7.11.10]
- REL (112672976): proto-oncogene c-Rel isoform X4 [K09254]
- ANK2 (112671683): LOW QUALITY PROTEIN: ankyrin-2 [K09255]
- 112642084: ubiquitin-conjugating enzyme E2 N-like [K10580; EC 2.3.2.23]
- 112644271: ubiquitin-conjugating enzyme E2 N [K10580; EC 2.3.2.23]
- 112650709: ubiquitin-conjugating enzyme E2 N-like [K10580; EC 2.3.2.23]
- 112651867: ubiquitin-conjugating enzyme E2 N-like [K10580; EC 2.3.2.23]
- UBE2N (112654351): ubiquitin-conjugating enzyme E2 N [K10580; EC 2.3.2.23]
- 112655336: ubiquitin-conjugating enzyme E2 N-like [K10580; EC 2.3.2.23]
- 112661176: ubiquitin-conjugating enzyme E2 N-like [K10580; EC 2.3.2.23]
- 112668766: ubiquitin-conjugating enzyme E2 N-like [K10580; EC 2.3.2.23]
- 112669092: ubiquitin-conjugating enzyme E2 N-like [K10580; EC 2.3.2.23]
- 112670101: ubiquitin-conjugating enzyme E2 N-like [K10580; EC 2.3.2.23]
- 112674795: ubiquitin-conjugating enzyme E2 N-like [K10580; EC 2.3.2.23]
- 112649217: ubiquitin-conjugating enzyme E2 variant 1-like [K10704]
- 112655355: LOW QUALITY PROTEIN: ubiquitin-conjugating enzyme E2 variant 2-like [K10704]
- 112665539: ubiquitin-conjugating enzyme E2 variant 2-like [K10704]
- UBE2V1 (112674109): ubiquitin-conjugating enzyme E2 variant 1 isoform X2 [K10704]
- UBE2V2 (112678420): ubiquitin-conjugating enzyme E2 variant 2 isoform X4 [K10704]
- DUOX1 (112676001): dual oxidase 1 isoform X1 [K13411; EC 1.6.3.1, 1.11.1.-]
- DUOX2 (112676004): LOW QUALITY PROTEIN: dual oxidase 2 [K13411; EC 1.6.3.1, 1.11.1.-]
- BIRC2 (112671444): baculoviral IAP repeat-containing protein 2 isoform X1 [K16060]
- 112671445: baculoviral IAP repeat-containing protein 3 isoform X1 [K16060]
- FAF1 (112642488): FAS-associated factor 1 [K20703]
- 112679032: FAS-associated factor 1 [K20703]
